One subsystem of blankName (saracardoso/Metabolic_Models), a genome-scale metabolic model of Homo sapiens: 173 reactions and 4 genes.

1. MAR03538, EC 3.1.1.13
   cholesterol-ester-laur + H2O -> cholesterol + H+ + lauric acid  (lysosome)
   Genes: LIPA or CEL
   KEGG R02115; MetaNetX MNXR107315 Closed in the default model.

2. MAR03539, EC 3.1.1.13
   cholesterol-ester-tridec + H2O -> cholesterol + H+ + tridecylic acid  (lysosome)
   Genes: LIPA or CEL
   KEGG R02115; MetaNetX MNXR107315 Closed in the default model.

3. MAR03540, EC 3.1.1.13
   cholesterol-ester-myrist + H2O -> cholesterol + H+ + myristic acid  (lysosome)
   Genes: LIPA or CEL
   KEGG R02115; MetaNetX MNXR107315 Closed in the default model.

4. MAR03541, EC 3.1.1.13
   cholesterol-ester-9-tetrade + H2O -> (9E)-tetradecenoic acid + cholesterol + H+  (lysosome)
   Genes: LIPA or CEL
   KEGG R02115; MetaNetX MNXR107315 Closed in the default model.

5. MAR03542, EC 3.1.1.13
   cholesterol-ester-7-tetrade + H2O -> (7Z)-tetradecenoic acid + cholesterol + H+  (lysosome)
   Genes: LIPA or CEL
   KEGG R02115; MetaNetX MNXR107315 Closed in the default model.

6. MAR03543, EC 3.1.1.13
   cholesterol-ester-5-tetra + H2O -> cholesterol + H+ + physeteric acid  (lysosome)
   Genes: LIPA or CEL
   KEGG R02115; MetaNetX MNXR107315 Closed in the default model.

7. MAR03544, EC 3.1.1.13
   cholesterol-ester-penta + H2O -> cholesterol + H+ + pentadecylic acid  (lysosome)
   Genes: LIPA or CEL
   KEGG R02115; MetaNetX MNXR107315 Closed in the default model.

8. MAR03545, EC 3.1.1.13
   cholesterol-ester-palm + H2O -> cholesterol + H+ + palmitate  (lysosome)
   Genes: LIPA or CEL
   Evidence: PMID 11230747, 8112342
   KEGG R02115; MetaNetX MNXR105445, MNXR107315 Closed in the default model.

9. MAR03546, EC 3.1.1.13
   cholesterol-ester-7-hexa + H2O -> 7-palmitoleic acid + cholesterol + H+  (lysosome)
   Genes: LIPA or CEL
   KEGG R02115; MetaNetX MNXR107315 Closed in the default model.

10. MAR03547, EC 3.1.1.13
   cholesterol-ester-palmn + H2O -> cholesterol + H+ + palmitolate  (lysosome)
   Genes: LIPA or CEL
   KEGG R02115; MetaNetX MNXR105446 Closed in the default model.

11. MAR03548, EC 3.1.1.13
   cholesterol-ester-hepta + H2O -> cholesterol + H+ + margaric acid  (lysosome)
   Genes: LIPA or CEL
   KEGG R02115; MetaNetX MNXR107315 Closed in the default model.

12. MAR03549, EC 3.1.1.13
   cholesterol-ester-10-hepta + H2O -> (10Z)-heptadecenoic acid + cholesterol + H+  (lysosome)
   Genes: LIPA or CEL
   KEGG R02115; MetaNetX MNXR107315 Closed in the default model.

13. MAR03550, EC 3.1.1.13
   cholesterol-ester-9-heptade + H2O -> 9-heptadecylenic acid + cholesterol + H+  (lysosome)
   Genes: LIPA or CEL
   KEGG R02115; MetaNetX MNXR107315 Closed in the default model.

14. MAR03551, EC 3.1.1.13
   cholesterol-ester-stea + H2O -> cholesterol + H+ + stearate  (lysosome)
   Genes: LIPA or CEL
   Evidence: PMID 11230747, 8112342
   KEGG R02115; MetaNetX MNXR107315 Closed in the default model.

15. MAR03552, EC 3.1.1.13
   cholesterol-ester-ol + H2O -> cholesterol + H+ + oleate  (lysosome)
   Genes: LIPA or CEL
   Evidence: PMID 11230747, 8112342
   KEGG R02115; MetaNetX MNXR105447, MNXR107315 Closed in the default model.

16. MAR03553, EC 3.1.1.13
   cholesterol-ester-13-octade + H2O -> (13Z)-octadecenoic acid + cholesterol + H+  (lysosome)
   Genes: LIPA or CEL
   KEGG R02115; MetaNetX MNXR107315 Closed in the default model.

17. MAR03554, EC 3.1.1.13
   cholesterol-ester-cis-vac + H2O -> cholesterol + cis-vaccenic acid + H+  (lysosome)
   Genes: LIPA or CEL
   KEGG R02115; MetaNetX MNXR107315 Closed in the default model.

18. MAR03555, EC 3.1.1.13
   cholesterol-ester-9-octa + H2O -> cholesterol + elaidate + H+  (lysosome)
   Genes: LIPA or CEL
   KEGG R02115; MetaNetX MNXR107315 Closed in the default model.

19. MAR03556, EC 3.1.1.13
   cholesterol-ester-7-octade + H2O -> (7Z)-octadecenoic acid + cholesterol + H+  (lysosome)
   Genes: LIPA or CEL
   KEGG R02115; MetaNetX MNXR107315 Closed in the default model.

20. MAR03557, EC 3.1.1.13
   cholesterol-ester-6,9-octa + H2O -> (6Z,9Z)-octadecadienoic acid + cholesterol + H+  (lysosome)
   Genes: LIPA or CEL
   KEGG R02115; MetaNetX MNXR107315 Closed in the default model.

21. MAR03558, EC 3.1.1.13
   cholesterol-ester-nanode + H2O -> cholesterol + H+ + nonadecylic acid  (lysosome)
   Genes: LIPA or CEL
   KEGG R02115; MetaNetX MNXR107315 Closed in the default model.

22. MAR03559, EC 3.1.1.13
   cholesterol-ester-eico + H2O -> cholesterol + eicosanoate + H+  (lysosome)
   Genes: LIPA or CEL
   KEGG R02115; MetaNetX MNXR107315 Closed in the default model.

23. MAR03560, EC 3.1.1.13
   cholesterol-ester-13-eicose + H2O -> (13Z)-eicosenoic acid + cholesterol + H+  (lysosome)
   Genes: LIPA or CEL
   KEGG R02115; MetaNetX MNXR107315 Closed in the default model.

24. MAR03561, EC 3.1.1.13
   cholesterol-ester-11-eico + H2O -> cholesterol + cis-gondoic acid + H+  (lysosome)
   Genes: LIPA or CEL
   KEGG R02115; MetaNetX MNXR107315 Closed in the default model.

25. MAR03562, EC 3.1.1.13
   cholesterol-ester-9-eicose + H2O -> 9-eicosenoic acid + cholesterol + H+  (lysosome)
   Genes: LIPA or CEL
   KEGG R02115; MetaNetX MNXR107315 Closed in the default model.

26. MAR03563, EC 3.1.1.13
   cholesterol-ester-8,11-eico + H2O -> 8,11-eicosadienoic acid + cholesterol + H+  (lysosome)
   Genes: LIPA or CEL
   KEGG R02115; MetaNetX MNXR107315 Closed in the default model.

27. MAR03564, EC 3.1.1.13
   cholesterol-ester-5,8,11-eico + H2O -> cholesterol + H+ + mead acid  (lysosome)
   Genes: LIPA or CEL
   KEGG R02115; MetaNetX MNXR107315 Closed in the default model.

28. MAR03565, EC 3.1.1.13
   cholesterol-ester-heneico + H2O -> cholesterol + H+ + henicosanoic acid  (lysosome)
   Genes: LIPA or CEL
   KEGG R02115; MetaNetX MNXR107315 Closed in the default model.

29. MAR03566, EC 3.1.1.13
   cholesterol-ester-docosa + H2O -> behenic acid + cholesterol + H+  (lysosome)
   Genes: LIPA or CEL
   KEGG R02115; MetaNetX MNXR107315 Closed in the default model.

30. MAR03567, EC 3.1.1.13
   cholesterol-ester-13-docose + H2O -> cholesterol + cis-erucic acid + H+  (lysosome)
   Genes: LIPA or CEL
   KEGG R02115; MetaNetX MNXR107315 Closed in the default model.

31. MAR03568, EC 3.1.1.13
   cholesterol-ester-11-docose + H2O -> cholesterol + cis-cetoleic acid + H+  (lysosome)
   Genes: LIPA or CEL
   KEGG R02115; MetaNetX MNXR107315 Closed in the default model.

32. MAR03569, EC 3.1.1.13
   cholesterol-ester-trico + H2O -> cholesterol + H+ + tricosanoic acid  (lysosome)
   Genes: LIPA or CEL
   KEGG R02115; MetaNetX MNXR107315 Closed in the default model.

33. MAR03570, EC 3.1.1.13
   cholesterol-ester-tetraco + H2O -> cholesterol + H+ + lignocerate  (lysosome)
   Genes: LIPA or CEL
   KEGG R02115; MetaNetX MNXR107315 Closed in the default model.

34. MAR03571, EC 3.1.1.13
   cholesterol-ester-15-tetra + H2O -> cholesterol + H+ + nervonic acid  (lysosome)
   Genes: LIPA or CEL
   KEGG R02115; MetaNetX MNXR107315 Closed in the default model.

35. MAR03572, EC 3.1.1.13
   cholesterol-ester-hexacosa + H2O -> cerotic acid + cholesterol + H+  (lysosome)
   Genes: LIPA or CEL
   KEGG R02115; MetaNetX MNXR107315 Closed in the default model.

36. MAR03573, EC 3.1.1.13
   cholesterol-ester-hexecose + H2O -> cholesterol + H+ + ximenic acid  (lysosome)
   Genes: LIPA or CEL
   KEGG R02115; MetaNetX MNXR107315 Closed in the default model.

37. MAR03574, EC 3.1.1.13
   cholesterol-ester-linolen + H2O -> cholesterol + H+ + linolenate  (lysosome)
   Genes: LIPA or CEL
   KEGG R02115; MetaNetX MNXR107315 Closed in the default model.

38. MAR03575, EC 3.1.1.13
   cholesterol-ester-6,9,12,15-octa + H2O -> cholesterol + H+ + stearidonic acid  (lysosome)
   Genes: LIPA or CEL
   KEGG R02115; MetaNetX MNXR107315 Closed in the default model.

39. MAR03576, EC 3.1.1.13
   cholesterol-ester-8,11,14,17-eico + H2O -> cholesterol + H+ + omega-3-arachidonic acid  (lysosome)
   Genes: LIPA or CEL
   KEGG R02115; MetaNetX MNXR107315 Closed in the default model.

40. MAR03577, EC 3.1.1.13
   cholesterol-ester-5,8,11,14,17-eico + H2O -> cholesterol + EPA + H+  (lysosome)
   Genes: LIPA or CEL
   KEGG R02115; MetaNetX MNXR107315 Closed in the default model.

41. MAR03578, EC 3.1.1.13
   cholesterol-ester-7,10,13,16,19-docosa + H2O -> cholesterol + DPA + H+  (lysosome)
   Genes: LIPA or CEL
   KEGG R02115; MetaNetX MNXR107315 Closed in the default model.

42. MAR03579, EC 3.1.1.13
   cholesterol-ester-9,12,15,18,21-tetra + H2O -> (9Z,12Z,15Z,18Z,21Z)-TPA + cholesterol + H+  (lysosome)
   Genes: LIPA or CEL
   KEGG R02115; MetaNetX MNXR107315 Closed in the default model.

43. MAR03580, EC 3.1.1.13
   cholesterol-ester-6,9,12,15,18,21-tetra + H2O -> (6Z,9Z,12Z,15Z,18Z,21Z)-THA + cholesterol + H+  (lysosome)
   Genes: LIPA or CEL
   KEGG R02115; MetaNetX MNXR107315 Closed in the default model.

44. MAR03581, EC 3.1.1.13
   cholesterol-ester-4,7,10,13,16,19-doco + H2O -> cholesterol + DHA + H+  (lysosome)
   Genes: LIPA or CEL
   KEGG R02115; MetaNetX MNXR107315 Closed in the default model.

45. MAR03582, EC 3.1.1.13
   cholesterol-ester-11,14,17-eico + H2O -> (11Z,14Z,17Z)-eicosatrienoic acid + cholesterol + H+  (lysosome)
   Genes: LIPA or CEL
   KEGG R02115; MetaNetX MNXR107315 Closed in the default model.

46. MAR03583, EC 3.1.1.13
   cholesterol-ester-13,16,19-doco + H2O -> 13,16,19-docosatrienoic acid + cholesterol + H+  (lysosome)
   Genes: LIPA or CEL
   KEGG R02115; MetaNetX MNXR107315 Closed in the default model.

47. MAR03584, EC 3.1.1.13
   cholesterol-ester-10,13,16,19-docosa + H2O -> 10,13,16,19-docosatetraenoic acid + cholesterol + H+  (lysosome)
   Genes: LIPA or CEL
   KEGG R02115; MetaNetX MNXR107315 Closed in the default model.

48. MAR03585, EC 3.1.1.13
   cholesterol-ester-12,15,18,21-tetracosa + H2O -> 12,15,18,21-tetracosatetraenoic acid + cholesterol + H+  (lysosome)
   Genes: LIPA or CEL
   KEGG R02115; MetaNetX MNXR107315 Closed in the default model.

49. MAR03586, EC 3.1.1.13
   cholesterol-ester-lin + H2O -> cholesterol + H+ + linoleate  (lysosome)
   Genes: LIPA or CEL
   Evidence: PMID 11230747, 8112342
   KEGG R02115; MetaNetX MNXR105448, MNXR107315 Closed in the default model.

50. MAR03587, EC 3.1.1.13
   cholesterol-ester-gamma-lin + H2O -> cholesterol + gamma-linolenate + H+  (lysosome)
   Genes: LIPA or CEL
   KEGG R02115; MetaNetX MNXR107315 Closed in the default model.

51. MAR03588, EC 3.1.1.13
   cholesterol-ester-dihomo-gamma + H2O -> cholesterol + dihomo-gamma-linolenate + H+  (lysosome)
   Genes: LIPA or CEL
   KEGG R02115; MetaNetX MNXR107315 Closed in the default model.

52. MAR03589, EC 3.1.1.13
   cholesterol-ester-arach + H2O -> arachidonate + cholesterol + H+  (lysosome)
   Genes: LIPA or CEL
   Evidence: PMID 11230747, 8112342
   KEGG R02115; MetaNetX MNXR105451, MNXR107315 Closed in the default model.

53. MAR03590, EC 3.1.1.13
   cholesterol-ester-7,10,13,16-docosa + H2O -> adrenic acid + cholesterol + H+  (lysosome)
   Genes: LIPA or CEL
   KEGG R02115; MetaNetX MNXR107315 Closed in the default model.

54. MAR03591, EC 3.1.1.13
   cholesterol-ester-9,12,15,18-tetraco + H2O -> (9Z,12Z,15Z,18Z)-TTA + cholesterol + H+  (lysosome)
   Genes: LIPA or CEL
   KEGG R02115; MetaNetX MNXR107315 Closed in the default model.

55. MAR03592, EC 3.1.1.13
   cholesterol-ester-6,9,12,15,18-tetraco + H2O -> (6Z,9Z,12Z,15Z,18Z)-TPA + cholesterol + H+  (lysosome)
   Genes: LIPA or CEL
   KEGG R02115; MetaNetX MNXR107315 Closed in the default model.

56. MAR03593, EC 3.1.1.13
   cholesterol-ester-4,7,10,13,16-docosa + H2O -> (4Z,7Z,10Z,13Z,16Z)-DPA + cholesterol + H+  (lysosome)
   Genes: LIPA or CEL
   KEGG R02115; MetaNetX MNXR107315 Closed in the default model.

57. MAR03594, EC 3.1.1.13
   cholesterol-ester-11,14-eicosa + H2O -> (11Z,14Z)-eicosadienoic acid + cholesterol + H+  (lysosome)
   Genes: LIPA or CEL
   KEGG R02115; MetaNetX MNXR107315 Closed in the default model.

58. MAR03595, EC 3.1.1.13
   cholesterol-ester-13,16-docosa + H2O -> (13Z,16Z)-docosadienoic acid + cholesterol + H+  (lysosome)
   Genes: LIPA or CEL
   KEGG R02115; MetaNetX MNXR107315 Closed in the default model.

59. MAR03596, EC 3.1.1.13
   cholesterol-ester-10,13,16-docosa + H2O -> 10,13,16-docosatriynoic acid + cholesterol + H+  (lysosome)
   Genes: LIPA or CEL
   KEGG R02115; MetaNetX MNXR107315 Closed in the default model.

60. MAR03625, EC 2.3.1.26
   cholesterol + lauroyl-CoA -> cholesterol-ester-laur + CoA  (endoplasmic reticulum)
   Genes: SOAT1 or SOAT2
   KEGG R01461; MetaNetX MNXR107008

61. MAR03684, EC 3.1.1.13
   cholesterol-ester-laur + H2O -> cholesterol + H+ + lauric acid  (endoplasmic reticulum)
   Genes: LIPA or CEL
   KEGG R02115; MetaNetX MNXR107315 Closed in the default model.

62. MAR03626, EC 2.3.1.26
   cholesterol + tridecanoyl-CoA -> cholesterol-ester-tridec + CoA  (endoplasmic reticulum)
   Genes: SOAT1 or SOAT2
   KEGG R01461; MetaNetX MNXR107008

63. MAR03685, EC 3.1.1.13
   cholesterol-ester-tridec + H2O -> cholesterol + H+ + tridecylic acid  (endoplasmic reticulum)
   Genes: LIPA or CEL
   KEGG R02115; MetaNetX MNXR107315 Closed in the default model.

64. MAR03627, EC 2.3.1.26
   cholesterol + myristoyl-CoA -> cholesterol-ester-myrist + CoA  (endoplasmic reticulum)
   Genes: SOAT1 or SOAT2
   KEGG R01461; MetaNetX MNXR107008

65. MAR03686, EC 3.1.1.13
   cholesterol-ester-myrist + H2O -> cholesterol + H+ + myristic acid  (endoplasmic reticulum)
   Genes: LIPA or CEL
   KEGG R02115; MetaNetX MNXR107315 Closed in the default model.

66. MAR03628, EC 2.3.1.26
   (9E)-tetradecenoyl-CoA + cholesterol -> cholesterol-ester-9-tetrade + CoA  (endoplasmic reticulum)
   Genes: SOAT1 or SOAT2
   KEGG R01461; MetaNetX MNXR107008

67. MAR03687, EC 3.1.1.13
   cholesterol-ester-9-tetrade + H2O -> (9E)-tetradecenoic acid + cholesterol + H+  (endoplasmic reticulum)
   Genes: LIPA or CEL
   KEGG R02115; MetaNetX MNXR107315 Closed in the default model.

68. MAR03629, EC 2.3.1.26
   (7Z)-tetradecenoyl-CoA + cholesterol -> cholesterol-ester-7-tetrade + CoA  (endoplasmic reticulum)
   Genes: SOAT1 or SOAT2
   KEGG R01461; MetaNetX MNXR107008

69. MAR03688, EC 3.1.1.13
   cholesterol-ester-7-tetrade + H2O -> (7Z)-tetradecenoic acid + cholesterol + H+  (endoplasmic reticulum)
   Genes: LIPA or CEL
   KEGG R02115; MetaNetX MNXR107315 Closed in the default model.

70. MAR03630, EC 2.3.1.26
   5-tetradecenoyl-CoA + cholesterol -> cholesterol-ester-5-tetra + CoA  (endoplasmic reticulum)
   Genes: SOAT1 or SOAT2
   KEGG R01461; MetaNetX MNXR107008

71. MAR03689, EC 3.1.1.13
   cholesterol-ester-5-tetra + H2O -> cholesterol + H+ + physeteric acid  (endoplasmic reticulum)
   Genes: LIPA or CEL
   KEGG R02115; MetaNetX MNXR107315 Closed in the default model.

72. MAR03631, EC 2.3.1.26
   cholesterol + pentadecanoyl-CoA -> cholesterol-ester-penta + CoA  (endoplasmic reticulum)
   Genes: SOAT1 or SOAT2
   KEGG R01461; MetaNetX MNXR107008

73. MAR03690, EC 3.1.1.13
   cholesterol-ester-penta + H2O -> cholesterol + H+ + pentadecylic acid  (endoplasmic reticulum)
   Genes: LIPA or CEL
   KEGG R02115; MetaNetX MNXR107315 Closed in the default model.

74. MAR03632, EC 2.3.1.26
   cholesterol + palmitoyl-CoA -> cholesterol-ester-palm + CoA  (endoplasmic reticulum)
   Genes: SOAT1 or SOAT2
   Evidence: PMID 2760547, 7822296, 9242919
   KEGG R01461; MetaNetX MNXR105438, MNXR107008

75. MAR03691, EC 3.1.1.13
   cholesterol-ester-palm + H2O -> cholesterol + H+ + palmitate  (endoplasmic reticulum)
   Genes: LIPA or CEL
   Evidence: PMID 11230747, 8112342
   KEGG R02115; MetaNetX MNXR105445, MNXR107315 Closed in the default model.

76. MAR03633, EC 2.3.1.26
   7-hexadecenoyl-CoA + cholesterol -> cholesterol-ester-7-hexa + CoA  (endoplasmic reticulum)
   Genes: SOAT1 or SOAT2
   KEGG R01461; MetaNetX MNXR107008

77. MAR03692, EC 3.1.1.13
   cholesterol-ester-7-hexa + H2O -> 7-palmitoleic acid + cholesterol + H+  (endoplasmic reticulum)
   Genes: LIPA or CEL
   KEGG R02115; MetaNetX MNXR107315 Closed in the default model.

78. MAR03634, EC 2.3.1.26
   cholesterol + palmitoleoyl-CoA -> cholesterol-ester-palmn + CoA  (endoplasmic reticulum)
   Genes: SOAT1 or SOAT2
   Evidence: PMID 2760547, 7822296, 9242919
   KEGG R01461; MetaNetX MNXR105439, MNXR107008

79. MAR03693, EC 3.1.1.13
   cholesterol-ester-palmn + H2O -> cholesterol + H+ + palmitolate  (endoplasmic reticulum)
   Genes: LIPA or CEL
   Evidence: PMID 11230747, 8112342
   KEGG R02115; MetaNetX MNXR105446, MNXR107315 Closed in the default model.

80. MAR03635, EC 2.3.1.26
   cholesterol + heptadecanoyl-CoA -> cholesterol-ester-hepta + CoA  (endoplasmic reticulum)
   Genes: SOAT1 or SOAT2
   KEGG R01461; MetaNetX MNXR107008

81. MAR03694, EC 3.1.1.13
   cholesterol-ester-hepta + H2O -> cholesterol + H+ + margaric acid  (endoplasmic reticulum)
   Genes: LIPA or CEL
   KEGG R02115; MetaNetX MNXR107315 Closed in the default model.

82. MAR03636, EC 2.3.1.26
   (10Z)-heptadecenoyl-CoA + cholesterol -> cholesterol-ester-10-hepta + CoA  (endoplasmic reticulum)
   Genes: SOAT1 or SOAT2
   KEGG R01461; MetaNetX MNXR107008

83. MAR03695, EC 3.1.1.13
   cholesterol-ester-10-hepta + H2O -> (10Z)-heptadecenoic acid + cholesterol + H+  (endoplasmic reticulum)
   Genes: LIPA or CEL
   KEGG R02115; MetaNetX MNXR107315 Closed in the default model.

84. MAR03637, EC 2.3.1.26
   9-heptadecenoyl-CoA + cholesterol -> cholesterol-ester-9-heptade + CoA  (endoplasmic reticulum)
   Genes: SOAT1 or SOAT2
   KEGG R01461; MetaNetX MNXR107008

85. MAR03696, EC 3.1.1.13
   cholesterol-ester-9-heptade + H2O -> 9-heptadecylenic acid + cholesterol + H+  (endoplasmic reticulum)
   Genes: LIPA or CEL
   KEGG R02115; MetaNetX MNXR107315 Closed in the default model.

86. MAR03638, EC 2.3.1.26
   cholesterol + stearoyl-CoA -> cholesterol-ester-stea + CoA  (endoplasmic reticulum)
   Genes: SOAT1 or SOAT2
   Evidence: PMID 2760547, 7822296, 9242919
   KEGG R01461; MetaNetX MNXR107008

87. MAR03697, EC 3.1.1.13
   cholesterol-ester-stea + H2O -> cholesterol + H+ + stearate  (endoplasmic reticulum)
   Genes: LIPA or CEL
   Evidence: PMID 11230747, 8112342
   KEGG R02115; MetaNetX MNXR107315 Closed in the default model.

88. MAR03639, EC 2.3.1.26
   (13Z)-octadecenoyl-CoA + cholesterol -> cholesterol-ester-13-octade + CoA  (endoplasmic reticulum)
   Genes: SOAT1 or SOAT2
   KEGG R01461; MetaNetX MNXR107008

89. MAR03698, EC 3.1.1.13
   cholesterol-ester-13-octade + H2O -> (13Z)-octadecenoic acid + cholesterol + H+  (endoplasmic reticulum)
   Genes: LIPA or CEL
   KEGG R02115; MetaNetX MNXR107315 Closed in the default model.

90. MAR03640, EC 2.3.1.26
   cholesterol + cis-vaccenoyl-CoA -> cholesterol-ester-cis-vac + CoA  (endoplasmic reticulum)
   Genes: SOAT1 or SOAT2
   KEGG R01461; MetaNetX MNXR107008

91. MAR03699, EC 3.1.1.13
   cholesterol-ester-cis-vac + H2O -> cholesterol + cis-vaccenic acid + H+  (endoplasmic reticulum)
   Genes: LIPA or CEL
   KEGG R02115; MetaNetX MNXR107315 Closed in the default model.

92. MAR03641, EC 2.3.1.26
   cholesterol + oleoyl-CoA -> cholesterol-ester-ol + CoA  (endoplasmic reticulum)
   Genes: SOAT1 or SOAT2
   Evidence: PMID 2760547, 7822296, 9242919
   KEGG R01461; MetaNetX MNXR105440, MNXR107008

93. MAR03700, EC 3.1.1.13
   cholesterol-ester-ol + H2O -> cholesterol + H+ + oleate  (endoplasmic reticulum)
   Genes: LIPA or CEL
   Evidence: PMID 11230747, 8112342
   KEGG R02115; MetaNetX MNXR105447, MNXR107315 Closed in the default model.

94. MAR03642, EC 2.3.1.26
   (9E)-octadecenoyl-CoA + cholesterol -> cholesterol-ester-9-octa + CoA  (endoplasmic reticulum)
   Genes: SOAT1 or SOAT2
   KEGG R01461; MetaNetX MNXR107008

95. MAR03701, EC 3.1.1.13
   cholesterol-ester-9-octa + H2O -> cholesterol + elaidate + H+  (endoplasmic reticulum)
   Genes: LIPA or CEL
   KEGG R02115; MetaNetX MNXR107315 Closed in the default model.

96. MAR03643, EC 2.3.1.26
   (7Z)-octadecenoyl-CoA + cholesterol -> cholesterol-ester-7-octade + CoA  (endoplasmic reticulum)
   Genes: SOAT1 or SOAT2
   KEGG R01461; MetaNetX MNXR107008

97. MAR03644, EC 2.3.1.26
   (6Z,9Z)-octadecadienoyl-CoA + cholesterol -> cholesterol-ester-6,9-octa + CoA  (endoplasmic reticulum)
   Genes: SOAT1 or SOAT2
   KEGG R01461; MetaNetX MNXR107008

98. MAR03703, EC 3.1.1.13
   cholesterol-ester-6,9-octa + H2O -> (6Z,9Z)-octadecadienoic acid + cholesterol + H+  (endoplasmic reticulum)
   Genes: LIPA or CEL
   KEGG R02115; MetaNetX MNXR107315 Closed in the default model.

99. MAR03645, EC 2.3.1.26
   cholesterol + nonadecanoyl-CoA -> cholesterol-ester-nanode + CoA  (endoplasmic reticulum)
   Genes: SOAT1 or SOAT2
   KEGG R01461; MetaNetX MNXR107008

100. MAR03704, EC 3.1.1.13
   cholesterol-ester-nanode + H2O -> cholesterol + H+ + nonadecylic acid  (endoplasmic reticulum)
   Genes: LIPA or CEL
   KEGG R02115; MetaNetX MNXR107315 Closed in the default model.

101. MAR03646, EC 2.3.1.26
   cholesterol + eicosanoyl-CoA -> cholesterol-ester-eico + CoA  (endoplasmic reticulum)
   Genes: SOAT1 or SOAT2
   KEGG R01461; MetaNetX MNXR107008

102. MAR03705, EC 3.1.1.13
   cholesterol-ester-eico + H2O -> cholesterol + eicosanoate + H+  (endoplasmic reticulum)
   Genes: LIPA or CEL
   KEGG R02115; MetaNetX MNXR107315 Closed in the default model.

103. MAR03647, EC 2.3.1.26
   (13Z)-eicosenoyl-CoA + cholesterol -> cholesterol-ester-13-eicose + CoA  (endoplasmic reticulum)
   Genes: SOAT1 or SOAT2
   KEGG R01461; MetaNetX MNXR107008

104. MAR03706, EC 3.1.1.13
   cholesterol-ester-13-eicose + H2O -> (13Z)-eicosenoic acid + cholesterol + H+  (endoplasmic reticulum)
   Genes: LIPA or CEL
   KEGG R02115; MetaNetX MNXR107315 Closed in the default model.

105. MAR03648, EC 2.3.1.26
   (11Z)-eicosenoyl-CoA + cholesterol -> cholesterol-ester-11-eico + CoA  (endoplasmic reticulum)
   Genes: SOAT1 or SOAT2
   KEGG R01461; MetaNetX MNXR107008

106. MAR03707, EC 3.1.1.13
   cholesterol-ester-11-eico + H2O -> cholesterol + cis-gondoic acid + H+  (endoplasmic reticulum)
   Genes: LIPA or CEL
   KEGG R02115; MetaNetX MNXR107315 Closed in the default model.

107. MAR03649, EC 2.3.1.26
   9-eicosenoyl-CoA + cholesterol -> cholesterol-ester-9-eicose + CoA  (endoplasmic reticulum)
   Genes: SOAT1 or SOAT2
   KEGG R01461; MetaNetX MNXR107008

108. MAR03708, EC 3.1.1.13
   cholesterol-ester-9-eicose + H2O -> 9-eicosenoic acid + cholesterol + H+  (endoplasmic reticulum)
   Genes: LIPA or CEL
   KEGG R02115; MetaNetX MNXR107315 Closed in the default model.

109. MAR03650, EC 2.3.1.26
   (8Z,11Z)-eicosadienoyl-CoA + cholesterol -> cholesterol-ester-8,11-eico + CoA  (endoplasmic reticulum)
   Genes: SOAT1 or SOAT2
   KEGG R01461; MetaNetX MNXR107008

110. MAR03709, EC 3.1.1.13
   cholesterol-ester-8,11-eico + H2O -> 8,11-eicosadienoic acid + cholesterol + H+  (endoplasmic reticulum)
   Genes: LIPA or CEL
   KEGG R02115; MetaNetX MNXR107315 Closed in the default model.

111. MAR03651, EC 2.3.1.26
   (5Z,8Z,11Z)-eicosatrienoyl-CoA + cholesterol -> cholesterol-ester-5,8,11-eico + CoA  (endoplasmic reticulum)
   Genes: SOAT1 or SOAT2
   KEGG R01461; MetaNetX MNXR107008

112. MAR03710, EC 3.1.1.13
   cholesterol-ester-5,8,11-eico + H2O -> cholesterol + H+ + mead acid  (endoplasmic reticulum)
   Genes: LIPA or CEL
   KEGG R02115; MetaNetX MNXR107315 Closed in the default model.

113. MAR03652, EC 2.3.1.26
   cholesterol + heneicosanoyl-CoA -> cholesterol-ester-heneico + CoA  (endoplasmic reticulum)
   Genes: SOAT1 or SOAT2
   KEGG R01461; MetaNetX MNXR107008

114. MAR03711, EC 3.1.1.13
   cholesterol-ester-heneico + H2O -> cholesterol + H+ + henicosanoic acid  (endoplasmic reticulum)
   Genes: LIPA or CEL
   KEGG R02115; MetaNetX MNXR107315 Closed in the default model.

115. MAR03653, EC 2.3.1.26
   cholesterol + docosanoyl-CoA -> cholesterol-ester-docosa + CoA  (endoplasmic reticulum)
   Genes: SOAT1 or SOAT2
   KEGG R01461; MetaNetX MNXR107008

116. MAR03712, EC 3.1.1.13
   cholesterol-ester-docosa + H2O -> behenic acid + cholesterol + H+  (endoplasmic reticulum)
   Genes: LIPA or CEL
   KEGG R02115; MetaNetX MNXR107315 Closed in the default model.

117. MAR03654, EC 2.3.1.26
   (13Z)-docosenoyl-CoA + cholesterol -> cholesterol-ester-13-docose + CoA  (endoplasmic reticulum)
   Genes: SOAT1 or SOAT2
   KEGG R01461; MetaNetX MNXR107008

118. MAR03713, EC 3.1.1.13
   cholesterol-ester-13-docose + H2O -> cholesterol + cis-erucic acid + H+  (endoplasmic reticulum)
   Genes: LIPA or CEL
   KEGG R02115; MetaNetX MNXR107315 Closed in the default model.

119. MAR03655, EC 2.3.1.26
   (11Z)-docosenoyl-CoA + cholesterol -> cholesterol-ester-11-docose + CoA  (endoplasmic reticulum)
   Genes: SOAT1 or SOAT2
   KEGG R01461; MetaNetX MNXR107008

120. MAR03714, EC 3.1.1.13
   cholesterol-ester-11-docose + H2O -> cholesterol + cis-cetoleic acid + H+  (endoplasmic reticulum)
   Genes: LIPA or CEL
   KEGG R02115; MetaNetX MNXR107315 Closed in the default model.

121. MAR03656, EC 2.3.1.26
   cholesterol + tricosanoyl-CoA -> cholesterol-ester-trico + CoA  (endoplasmic reticulum)
   Genes: SOAT1 or SOAT2
   KEGG R01461; MetaNetX MNXR107008

122. MAR03715, EC 3.1.1.13
   cholesterol-ester-trico + H2O -> cholesterol + H+ + tricosanoic acid  (endoplasmic reticulum)
   Genes: LIPA or CEL
   KEGG R02115; MetaNetX MNXR107315 Closed in the default model.

123. MAR03657, EC 2.3.1.26
   cholesterol + tetracosanoyl-CoA -> cholesterol-ester-tetraco + CoA  (endoplasmic reticulum)
   Genes: SOAT1 or SOAT2
   KEGG R01461; MetaNetX MNXR107008

124. MAR03716, EC 3.1.1.13
   cholesterol-ester-tetraco + H2O -> cholesterol + H+ + lignocerate  (endoplasmic reticulum)
   Genes: LIPA or CEL
   KEGG R02115; MetaNetX MNXR107315 Closed in the default model.

125. MAR03658, EC 2.3.1.26
   (15Z)-tetracosenoyl-CoA + cholesterol -> cholesterol-ester-15-tetra + CoA  (endoplasmic reticulum)
   Genes: SOAT1 or SOAT2
   KEGG R01461; MetaNetX MNXR107008

126. MAR03717, EC 3.1.1.13
   cholesterol-ester-15-tetra + H2O -> cholesterol + H+ + nervonic acid  (endoplasmic reticulum)
   Genes: LIPA or CEL
   KEGG R02115; MetaNetX MNXR107315 Closed in the default model.

127. MAR03659, EC 2.3.1.26
   cholesterol + hexacosanoyl-CoA -> cholesterol-ester-hexacosa + CoA  (endoplasmic reticulum)
   Genes: SOAT1 or SOAT2
   KEGG R01461; MetaNetX MNXR107008

128. MAR03718, EC 3.1.1.13
   cholesterol-ester-hexacosa + H2O -> cerotic acid + cholesterol + H+  (endoplasmic reticulum)
   Genes: LIPA or CEL
   KEGG R02115; MetaNetX MNXR107315 Closed in the default model.

129. MAR03660, EC 2.3.1.26
   cholesterol + hexacosenoyl-CoA -> cholesterol-ester-hexecose + CoA  (endoplasmic reticulum)
   Genes: SOAT1 or SOAT2
   KEGG R01461; MetaNetX MNXR107008

130. MAR03719, EC 3.1.1.13
   cholesterol-ester-hexecose + H2O -> cholesterol + H+ + ximenic acid  (endoplasmic reticulum)
   Genes: LIPA or CEL
   KEGG R02115; MetaNetX MNXR107315 Closed in the default model.

131. MAR03661, EC 2.3.1.26
   cholesterol + linolenoyl-CoA -> cholesterol-ester-linolen + CoA  (endoplasmic reticulum)
   Genes: SOAT1 or SOAT2
   Evidence: PMID 2760547, 7822296, 9242919
   KEGG R01461; MetaNetX MNXR105442, MNXR107008

132. MAR03720, EC 3.1.1.13
   cholesterol-ester-linolen + H2O -> cholesterol + H+ + linolenate  (endoplasmic reticulum)
   Genes: LIPA or CEL
   Evidence: PMID 11230747, 8112342
   KEGG R02115; MetaNetX MNXR105449, MNXR107315 Closed in the default model.

133. MAR03662, EC 2.3.1.26
   (6Z,9Z,12Z,15Z)-octadecatetraenoyl-CoA + cholesterol -> cholesterol-ester-6,9,12,15-octa + CoA  (endoplasmic reticulum)
   Genes: SOAT1 or SOAT2
   KEGG R01461; MetaNetX MNXR107008

134. MAR03721, EC 3.1.1.13
   cholesterol-ester-6,9,12,15-octa + H2O -> cholesterol + H+ + stearidonic acid  (endoplasmic reticulum)
   Genes: LIPA or CEL
   KEGG R02115; MetaNetX MNXR107315 Closed in the default model.

135. MAR03663, EC 2.3.1.26
   (8Z,11Z,14Z,17Z)-eicosatetraenoyl-CoA + cholesterol -> cholesterol-ester-8,11,14,17-eico + CoA  (endoplasmic reticulum)
   Genes: SOAT1 or SOAT2
   KEGG R01461; MetaNetX MNXR107008

136. MAR03722, EC 3.1.1.13
   cholesterol-ester-8,11,14,17-eico + H2O -> cholesterol + H+ + omega-3-arachidonic acid  (endoplasmic reticulum)
   Genes: LIPA or CEL
   KEGG R02115; MetaNetX MNXR107315 Closed in the default model.

137. MAR03664, EC 2.3.1.26
   (5Z,8Z,11Z,14Z,17Z)-eicosapentaenoyl-CoA + cholesterol -> cholesterol-ester-5,8,11,14,17-eico + CoA  (endoplasmic reticulum)
   Genes: SOAT1 or SOAT2
   KEGG R01461; MetaNetX MNXR107008

138. MAR03723, EC 3.1.1.13
   cholesterol-ester-5,8,11,14,17-eico + H2O -> cholesterol + EPA + H+  (endoplasmic reticulum)
   Genes: LIPA or CEL
   KEGG R02115; MetaNetX MNXR107315 Closed in the default model.

139. MAR03665, EC 2.3.1.26
   (7Z,10Z,13Z,16Z,19Z)-docosapentaenoyl-CoA + cholesterol -> cholesterol-ester-7,10,13,16,19-docosa + CoA  (endoplasmic reticulum)
   Genes: SOAT1 or SOAT2
   KEGG R01461; MetaNetX MNXR107008

140. MAR03724, EC 3.1.1.13
   cholesterol-ester-7,10,13,16,19-docosa + H2O -> cholesterol + DPA + H+  (endoplasmic reticulum)
   Genes: LIPA or CEL
   KEGG R02115; MetaNetX MNXR107315 Closed in the default model.

141. MAR03666, EC 2.3.1.26
   (9Z,12Z,15Z,18Z,21Z)-tetracosapentaenoyl-CoA + cholesterol -> cholesterol-ester-9,12,15,18,21-tetra + CoA  (endoplasmic reticulum)
   Genes: SOAT1 or SOAT2
   KEGG R01461; MetaNetX MNXR107008

142. MAR03725, EC 3.1.1.13
   cholesterol-ester-9,12,15,18,21-tetra + H2O -> (9Z,12Z,15Z,18Z,21Z)-TPA + cholesterol + H+  (endoplasmic reticulum)
   Genes: LIPA or CEL
   KEGG R02115; MetaNetX MNXR107315 Closed in the default model.

143. MAR03667, EC 2.3.1.26
   (6Z,9Z,12Z,15Z,18Z,21Z)-tetracosahexaenoyl-CoA + cholesterol -> cholesterol-ester-6,9,12,15,18,21-tetra + CoA  (endoplasmic reticulum)
   Genes: SOAT1 or SOAT2
   KEGG R01461; MetaNetX MNXR107008

144. MAR03726, EC 3.1.1.13
   cholesterol-ester-6,9,12,15,18,21-tetra + H2O -> (6Z,9Z,12Z,15Z,18Z,21Z)-THA + cholesterol + H+  (endoplasmic reticulum)
   Genes: LIPA or CEL
   KEGG R02115; MetaNetX MNXR107315 Closed in the default model.

145. MAR03668, EC 2.3.1.26
   (4Z,7Z,10Z,13Z,16Z,19Z)-docosahexaenoyl-CoA + cholesterol -> cholesterol-ester-4,7,10,13,16,19-doco + CoA  (endoplasmic reticulum)
   Genes: SOAT1 or SOAT2
   KEGG R01461; MetaNetX MNXR107008

146. MAR03727, EC 3.1.1.13
   cholesterol-ester-4,7,10,13,16,19-doco + H2O -> cholesterol + DHA + H+  (endoplasmic reticulum)
   Genes: LIPA or CEL
   KEGG R02115; MetaNetX MNXR107315 Closed in the default model.

147. MAR03669, EC 2.3.1.26
   (11Z,14Z,17Z)-eicosatrienoyl-CoA + cholesterol -> cholesterol-ester-11,14,17-eico + CoA  (endoplasmic reticulum)
   Genes: SOAT1 or SOAT2
   KEGG R01461; MetaNetX MNXR107008

148. MAR03728, EC 3.1.1.13
   cholesterol-ester-11,14,17-eico + H2O -> (11Z,14Z,17Z)-eicosatrienoic acid + cholesterol + H+  (endoplasmic reticulum)
   Genes: LIPA or CEL
   KEGG R02115; MetaNetX MNXR107315 Closed in the default model.

149. MAR03670, EC 2.3.1.26
   13,16,19-docosatrienoyl-CoA + cholesterol -> cholesterol-ester-13,16,19-doco + CoA  (endoplasmic reticulum)
   Genes: SOAT1 or SOAT2
   KEGG R01461; MetaNetX MNXR107008

150. MAR03729, EC 3.1.1.13
   cholesterol-ester-13,16,19-doco + H2O -> 13,16,19-docosatrienoic acid + cholesterol + H+  (endoplasmic reticulum)
   Genes: LIPA or CEL
   KEGG R02115; MetaNetX MNXR107315 Closed in the default model.

151. MAR03671, EC 2.3.1.26
   10,13,16,19-docosatetraenoyl-CoA + cholesterol -> cholesterol-ester-10,13,16,19-docosa + CoA  (endoplasmic reticulum)
   Genes: SOAT1 or SOAT2
   KEGG R01461; MetaNetX MNXR107008

152. MAR03672, EC 2.3.1.26
   12,15,18,21-tetracosatetraenoyl-CoA + cholesterol -> cholesterol-ester-12,15,18,21-tetracosa + CoA  (endoplasmic reticulum)
   Genes: SOAT1 or SOAT2
   KEGG R01461; MetaNetX MNXR107008

153. MAR03673, EC 2.3.1.26
   cholesterol + linoleoyl-CoA -> cholesterol-ester-lin + CoA  (endoplasmic reticulum)
   Genes: SOAT1 or SOAT2
   Evidence: PMID 2760547, 7822296, 9242919
   KEGG R01461; MetaNetX MNXR105441, MNXR107008

154. MAR03732, EC 3.1.1.13
   cholesterol-ester-lin + H2O -> cholesterol + H+ + linoleate  (endoplasmic reticulum)
   Genes: LIPA or CEL
   Evidence: PMID 11230747, 8112342
   KEGG R02115; MetaNetX MNXR105448, MNXR107315 Closed in the default model.

155. MAR03674, EC 2.3.1.26
   cholesterol + gamma-linolenoyl-CoA -> cholesterol-ester-gamma-lin + CoA  (endoplasmic reticulum)
   Genes: SOAT1 or SOAT2
   Evidence: PMID 2760547, 7822296, 9242919
   KEGG R01461; MetaNetX MNXR105443, MNXR107008

156. MAR03733, EC 3.1.1.13
   cholesterol-ester-gamma-lin + H2O -> cholesterol + gamma-linolenate + H+  (endoplasmic reticulum)
   Genes: LIPA or CEL
   Evidence: PMID 11230747, 8112342
   KEGG R02115; MetaNetX MNXR105450, MNXR107315 Closed in the default model.

157. MAR03675, EC 2.3.1.26
   cholesterol + dihomo-gamma-linolenoyl-CoA -> cholesterol-ester-dihomo-gamma + CoA  (endoplasmic reticulum)
   Genes: SOAT1 or SOAT2
   KEGG R01461; MetaNetX MNXR107008

158. MAR03734, EC 3.1.1.13
   cholesterol-ester-dihomo-gamma + H2O -> cholesterol + dihomo-gamma-linolenate + H+  (endoplasmic reticulum)
   Genes: LIPA or CEL
   KEGG R02115; MetaNetX MNXR107315 Closed in the default model.

159. MAR03676, EC 2.3.1.26
   arachidonyl-CoA + cholesterol -> cholesterol-ester-arach + CoA  (endoplasmic reticulum)
   Genes: SOAT1 or SOAT2
   Evidence: PMID 2760547, 7822296, 9242919
   KEGG R01461; MetaNetX MNXR105444, MNXR107008

160. MAR03735, EC 3.1.1.13
   cholesterol-ester-arach + H2O -> arachidonate + cholesterol + H+  (endoplasmic reticulum)
   Genes: LIPA or CEL
   Evidence: PMID 11230747, 8112342
   KEGG R02115; MetaNetX MNXR105451, MNXR107315 Closed in the default model.

161. MAR03677, EC 2.3.1.26
   (7Z,10Z,13Z,16Z)-docosatetraenoyl-CoA + cholesterol -> cholesterol-ester-7,10,13,16-docosa + CoA  (endoplasmic reticulum)
   Genes: SOAT1 or SOAT2
   KEGG R01461; MetaNetX MNXR107008

162. MAR03736, EC 3.1.1.13
   cholesterol-ester-7,10,13,16-docosa + H2O -> adrenic acid + cholesterol + H+  (endoplasmic reticulum)
   Genes: LIPA or CEL
   KEGG R02115; MetaNetX MNXR107315 Closed in the default model.

163. MAR03678, EC 2.3.1.26
   (9Z,12Z,15Z,18Z)-tetracosatetraenoyl-CoA + cholesterol -> cholesterol-ester-9,12,15,18-tetraco + CoA  (endoplasmic reticulum)
   Genes: SOAT1 or SOAT2
   KEGG R01461; MetaNetX MNXR107008

164. MAR03737, EC 3.1.1.13
   cholesterol-ester-9,12,15,18-tetraco + H2O -> (9Z,12Z,15Z,18Z)-TTA + cholesterol + H+  (endoplasmic reticulum)
   Genes: LIPA or CEL
   KEGG R02115; MetaNetX MNXR107315 Closed in the default model.

165. MAR03679, EC 2.3.1.26
   (6Z,9Z,12Z,15Z,18Z)-tetracosapentaenoyl-CoA + cholesterol -> cholesterol-ester-6,9,12,15,18-tetraco + CoA  (endoplasmic reticulum)
   Genes: SOAT1 or SOAT2
   KEGG R01461; MetaNetX MNXR107008

166. MAR03738, EC 3.1.1.13
   cholesterol-ester-6,9,12,15,18-tetraco + H2O -> (6Z,9Z,12Z,15Z,18Z)-TPA + cholesterol + H+  (endoplasmic reticulum)
   Genes: LIPA or CEL
   KEGG R02115; MetaNetX MNXR107315 Closed in the default model.

167. MAR03680, EC 2.3.1.26
   (4Z,7Z,10Z,13Z,16Z)-docosapentaenoyl-CoA + cholesterol -> cholesterol-ester-4,7,10,13,16-docosa + CoA  (endoplasmic reticulum)
   Genes: SOAT1 or SOAT2
   KEGG R01461; MetaNetX MNXR107008

168. MAR03739, EC 3.1.1.13
   cholesterol-ester-4,7,10,13,16-docosa + H2O -> (4Z,7Z,10Z,13Z,16Z)-DPA + cholesterol + H+  (endoplasmic reticulum)
   Genes: LIPA or CEL
   KEGG R02115; MetaNetX MNXR107315 Closed in the default model.

169. MAR03681, EC 2.3.1.26
   (11Z,14Z)-eicosadienoyl-CoA + cholesterol -> cholesterol-ester-11,14-eicosa + CoA  (endoplasmic reticulum)
   Genes: SOAT1 or SOAT2
   KEGG R01461; MetaNetX MNXR107008

170. MAR03740, EC 3.1.1.13
   cholesterol-ester-11,14-eicosa + H2O -> (11Z,14Z)-eicosadienoic acid + cholesterol + H+  (endoplasmic reticulum)
   Genes: LIPA or CEL
   KEGG R02115; MetaNetX MNXR107315 Closed in the default model.

171. MAR03682, EC 2.3.1.26
   (13Z,16Z)-docosadienoyl-CoA + cholesterol -> cholesterol-ester-13,16-docosa + CoA  (endoplasmic reticulum)
   Genes: SOAT1 or SOAT2
   KEGG R01461; MetaNetX MNXR107008

172. MAR03741, EC 3.1.1.13
   cholesterol-ester-13,16-docosa + H2O -> (13Z,16Z)-docosadienoic acid + cholesterol + H+  (endoplasmic reticulum)
   Genes: LIPA or CEL
   KEGG R02115; MetaNetX MNXR107315 Closed in the default model.

173. MAR03683, EC 2.3.1.26
   10,13,16-docosatrienoyl-CoA + cholesterol -> cholesterol-ester-10,13,16-docosa + CoA  (endoplasmic reticulum)
   Genes: SOAT1 or SOAT2
   KEGG R01461; MetaNetX MNXR107008

Subsystem: Formation and hydrolysis of cholesterol esters